One subsystem of AAA028I14Balanced (celawson87/reverseEcology), a genome-scale metabolic model of an organism or community that the file does not name: 8 reactions and 1 gene.

- Acetyl-CoA + Lauroyl-CoA ⇌ CoA + 3-Oxotetradecanoyl-CoA in the cytoplasm. Lauroyl-CoA:acetyl-CoA C-acyltransferase (EC 2.3.1.16), encoded by kb|g.236166.CDS.99.
- Acetyl-CoA + Hexanoyl-CoA ⇌ CoA + 3-Oxooctanoyl-CoA in the cytoplasm. Hexanoyl-CoA:acetyl-CoA C-acyltransferase (EC 2.3.1.16), encoded by kb|g.236166.CDS.99.
- Acetyl-CoA + Propionyl-CoA ⇌ CoA + 2-Methylacetoacetyl-CoA in the cytoplasm. Propanoyl-CoA:acetyl-CoA C-acyltransferase (EC 2.3.1.16), encoded by kb|g.236166.CDS.99.
- Acetyl-CoA + Myristoyl-CoA ⇌ CoA + 3-Oxopalmitoyl-CoA in the cytoplasm. myristoyl-CoA:acetylCoA C-myristoyltransferase (EC 2.3.1.16, 2.3.1.155), encoded by kb|g.236166.CDS.99.
- Acetyl-CoA + Butyryl-CoA ⇌ CoA + 3-Oxohexanoyl-CoA in the cytoplasm. Acetyl-CoA:acetyl-CoA C-acetyltransferase (EC 2.3.1.9, 2.3.1.16), encoded by kb|g.236166.CDS.99.
- Acetyl-CoA + Decanoyl-CoA ⇌ CoA + 3-Oxododecanoyl-CoA in the cytoplasm. Decanoyl-CoA:acetyl-CoA C-acyltransferase (EC 2.3.1.16), encoded by kb|g.236166.CDS.99.
- 2 Acetyl-CoA ⇌ CoA + Acetoacetyl-CoA in the cytoplasm. Acetyl-CoA:acetyl-CoA C-acetyltransferase (EC 2.3.1.16, 2.3.1.9), encoded by kb|g.236166.CDS.99.
- Acetyl-CoA + Octanoyl-CoA ⇌ CoA + 3-Oxodecanoyl-CoA in the cytoplasm. Octanoyl-CoA:acetyl-CoA C-acyltransferase (EC 2.3.1.16), encoded by kb|g.236166.CDS.99.

Subsystem: Isobutyryl-CoA to Propionyl-CoA Module|Isoleucine degradation|Branched chain amino acid degradation regulons